One subsystem of A. rectalis H1 (complicatedZ/CGP), a genome-scale metabolic model of an organism or community that the file does not name: 4 reactions and 2 genes.
The model file names no subsystems; reactions are grouped by the subsystem or pathway that their identifiers have in BiGG, VMH, KEGG or MetaCyc, so a group may be only a fragment of its pathway.

1. sn-Glycero-3-phosphocholine glycerophosphohydrolase, EC 3.1.4.2, 3.1.4.46
   H2O + Glycerophosphocholine → H+ + Glycerol-3-phosphate + Choline  (cytosol)
   Genes: GPLKCEIE_00662

2. sn-Glycerol-3-phosphate:NADP+ 2-oxidoreductase, EC 1.1.1.94
   NADP + Glycerol-3-phosphate ⇌ NADPH + H+ + Glycerone-phosphate  (cytosol)
   Genes: GPLKCEIE_02496

3. sn-Glycerol-3-phosphate:NAD+ 2-oxidoreductase, EC 1.1.1.8, 1.1.1.94
   NAD + Glycerol-3-phosphate ⇌ NADH + H+ + Glycerone-phosphate  (cytosol)
   Genes: GPLKCEIE_02496

4. sn-Glycero-3-phosphoethanolamine glycerophosphohydrolase, EC 3.1.4.2, 3.1.4.46
   H2O + Glycerophosphoethanolamine → H+ + Glycerol-3-phosphate + Aminoethanol  (cytosol)
   Genes: GPLKCEIE_00662

Genes: GPLKCEIE_02496, GPLKCEIE_00662

Subsystem: Glycerophospholipid metabolism